One subsystem of EL (cumbof/muODE), a genome-scale metabolic model of an organism or community that the file does not name: 6 reactions and 6 genes.

1. 5-aminolevulinate hydro-lyase (adding 5-aminolevulinate and cyclizing; porphobilinogen-forming), EC 4.2.1.24
   2 5-Aminolevulinate -> H+ + 2 H2O + Porphobilinogen  (cytosol)
   Genes: CP001726_1_2062

2. porphobilinogen:(4-[2-carboxyethyl]-3-[carboxymethyl]pyrrol-2-yl)methyltransferase (hydrolysing), EC 2.5.1.61
   H2O + 4 Porphobilinogen -> 4 NH3 + Hydroxymethylbilane  (cytosol)
   Genes: CP001726_1_2065

3. Hydroxymethylbilane hydro-lyase(cyclizing), EC 4.2.1.75
   Hydroxymethylbilane <-> H2O + UroporphyrinogenIII  (cytosol)
   Genes: CP001726_1_2064

4. (S)-4-Amino-5-oxopentanoate 4,5-aminomutase, EC 5.4.3.8
   5-Aminolevulinate <-> L-Glutamate1-semialdehyde  (cytosol)
   Genes: CP001726_1_2060

5. L-glutamate-semialdehyde: NADP+ oxidoreductase(L-glutamyl-tRNA(Glu)-forming), EC 1.2.1.70
   H+ + NADPH + L-Glutamyl-tRNA-Glu -> NADP + L-Glutamate1-semialdehyde + tRNA-Glu  (cytosol)
   Genes: CP001726_1_2066

6. L-Glutamate:tRNA(Glu) ligase (AMP-forming), EC 6.1.1.17
   ATP + L-Glutamate + tRNA-Glu -> H+ + AMP + PPi + L-Glutamyl-tRNA-Glu  (cytosol)
   Genes: CP001726_1_1300

Genes: CP001726_1_2062, CP001726_1_2065, CP001726_1_2060, CP001726_1_2064, CP001726_1_2066, CP001726_1_1300

Subsystem: tetrapyrrole biosynthesis I (from glutamate)